Biosynthesis of cofactors - Oryctolagus cuniculus (rabbit)
KEGG pathway ocu01240
Organism: Oryctolagus cuniculus (rabbit) (Eukaryotes > Animals > Mammals > Lagomorpha)
Projected from a reference pathway through KEGG orthologs, so not all of it need apply to this organism.
Class: Pathway map

## Heme biosynthesis, animals and fungi, glycine => heme (module M00868, complete in this genome)
(1) Glycine => 5-Aminolevulinate. Succinyl-CoA + Glycine <=> 5-Aminolevulinate + CoA + CO2 (R00830, EC 2.3.1.37). Catalysed by 5-aminolevulinate synthase: ALAS2 (100345273), ALAS1 (100345847).
(2) 5-Aminolevulinate => Porphobilinogen. 2 5-Aminolevulinate <=> Porphobilinogen + 2 H2O (R00036, EC 4.2.1.24). Catalysed by porphobilinogen synthase: ALAD (100356141).
(3) Porphobilinogen => Hydroxymethylbilane. 4 Porphobilinogen + H2O <=> Hydroxymethylbilane + 4 Ammonia (R00084, EC 2.5.1.61). Catalysed by hydroxymethylbilane synthase: HMBS (100341318).
(4) Hydroxymethylbilane => Uroporphyrinogen III. Hydroxymethylbilane <=> Uroporphyrinogen III + H2O (R03165, EC 4.2.1.75). Catalysed by uroporphyrinogen-III synthase: UROS (100340869).
(5) Uroporphyrinogen III => Coproporphyrinogen III. Uroporphyrinogen III <=> Coproporphyrinogen III + 4 CO2 (R03197, EC 4.1.1.37). Catalysed by uroporphyrinogen decarboxylase: UROD (100347910), 127489063.
(6) Coproporphyrinogen III => Protoporphyrinogen IX. Coproporphyrinogen III + Oxygen <=> Protoporphyrinogen IX + 2 CO2 + 2 H2O (R03220, EC 1.3.3.3). Catalysed by coproporphyrinogen III oxidase: CPOX (100339410).
(7) Protoporphyrinogen IX => Protoporphyrin. Protoporphyrinogen IX + 3 Oxygen <=> Protoporphyrin + 3 Hydrogen peroxide (R03222, EC 1.3.3.4). Catalysed by protoporphyrinogen/coproporphyrinogen III oxidase: PPOX (100340158).
(8) Protoporphyrin => Heme. Protoporphyrin + Fe2+ <=> Heme + 2 H+ (R00310, EC 4.98.1.1). Catalysed by protoporphyrin/coproporphyrin ferrochelatase: FECH (100346972).

## Ubiquinone biosynthesis, eukaryotes, 4-hydroxybenzoate + polyprenyl-PP => ubiquinone (module M00128, complete in this genome)
(1) 4-Hydroxybenzoate + all-trans-Polyprenyl diphosphate => 4-Hydroxy-3-polyprenylbenzoate. all-trans-Polyprenyl diphosphate + 4-Hydroxybenzoate <=> 4-Hydroxy-3-polyprenylbenzoate + Diphosphate (R05000, EC 2.5.1.39). Catalysed by 4-hydroxybenzoate polyprenyltransferase: COQ2 (100353448).
(2) 4-Hydroxy-3-polyprenylbenzoate => 3,4-Dihydroxy-5-polyprenylbenzoate. 4-Hydroxy-3-polyprenylbenzoate + 2 Reduced [2Fe-2S] ferredoxin + Oxygen + 2 H+ <=> 3,4-Dihydroxy-5-polyprenylbenzoate + 2 Oxidized [2Fe-2S] ferredoxin + H2O (R08770, EC 1.14.15.45). Catalysed by 4-hydroxy-3-polyprenylbenzoate 5-hydroxylase / 2-methoxy-6-polyprenylphenol 4-hydroxylase: COQ6 (100342074).
(3) 3,4-Dihydroxy-5-polyprenylbenzoate => 3-Methoxy-4-hydroxy-5-polyprenylbenzoate. 3,4-Dihydroxy-5-polyprenylbenzoate + S-Adenosyl-L-methionine <=> 3-Methoxy-4-hydroxy-5-polyprenylbenzoate + S-Adenosyl-L-homocysteine (R08771, EC 2.1.1.114). Catalysed by polyprenyldihydroxybenzoate methyltransferase / 3-demethylubiquinol 3-O-methyltransferase: COQ3 (100358169).
(4) 3-Methoxy-4-hydroxy-5-polyprenylbenzoate => 2-Polyprenyl-6-methoxyphenol. 3-Methoxy-4-hydroxy-5-polyprenylbenzoate <=> 2-Polyprenyl-6-methoxyphenol + CO2 (R08772, EC 4.1.1.130). Catalysed by 4-hydroxy-3-methoxy-5-polyprenylbenzoate decarboxylase: COQ4 (100355418).
(5) 2-Polyprenyl-6-methoxyphenol => 2-Methoxy-6-all-trans-polyprenyl-1,4-benzoquinol. 2-Polyprenyl-6-methoxyphenol + 2 Reduced [2Fe-2S] ferredoxin + Oxygen + 2 H+ <=> 2-Methoxy-6-all-trans-polyprenyl-1,4-benzoquinol + 2 Oxidized [2Fe-2S] ferredoxin + H2O (R13426, EC 1.14.15.46). Catalysed by 4-hydroxy-3-polyprenylbenzoate 5-hydroxylase / 2-methoxy-6-polyprenylphenol 4-hydroxylase: COQ6.
(6) 2-Methoxy-6-all-trans-polyprenyl-1,4-benzoquinol => 5-Methoxy-2-methyl-3-(all-trans-polyprenyl)benzene-1,4-diol. S-Adenosyl-L-methionine + 2-Methoxy-6-all-trans-polyprenyl-1,4-benzoquinol <=> S-Adenosyl-L-homocysteine + 5-Methoxy-2-methyl-3-(all-trans-polyprenyl)benzene-1,4-diol (R09737, EC 2.1.1.201). Catalysed by 2-methoxy-6-polyprenyl-1,4-benzoquinol methylase: COQ5 (100353810).
(7) 5-Methoxy-2-methyl-3-(all-trans-polyprenyl)benzene-1,4-diol => 2-Polyprenyl-3-methyl-6-methoxy-1,4-benzoquinone. Reaction R13456. No gene is listed for this step.
(8) 2-Polyprenyl-3-methyl-6-methoxy-1,4-benzoquinone => 2-Polyprenyl-3-methyl-5-hydroxy-6-methoxy-1,4-benzoquinone. 2-Polyprenyl-3-methyl-6-methoxy-1,4-benzoquinone + NADH + Oxygen <=> 2-Polyprenyl-3-methyl-5-hydroxy-6-methoxy-1,4-benzoquinone + NAD+ + H2O (R13408, EC 1.14.13.253). Catalysed by 3-demethoxyubiquinone 3-hydroxylase (NADH): COQ7 (100354177).
(9) 2-Polyprenyl-3-methyl-5-hydroxy-6-methoxy-1,4-benzoquinone => Ubiquinone. 2-Polyprenyl-3-methyl-5-hydroxy-6-methoxy-1,4-benzoquinone + S-Adenosyl-L-methionine <=> Ubiquinone + S-Adenosyl-L-homocysteine (R08781, EC 2.1.1.64). Catalysed by polyprenyldihydroxybenzoate methyltransferase / 3-demethylubiquinol 3-O-methyltransferase: COQ3.

## Ascorbate biosynthesis, animals, glucose-1P => ascorbate (module M00129, complete in this genome)
(1) D-Glucose 1-phosphate => UDP-glucose. UTP + D-Glucose 1-phosphate <=> Diphosphate + UDP-glucose (R00289, EC 2.7.7.9). Catalysed by UTP--glucose-1-phosphate uridylyltransferase: 100342649, UGP2 (100350632).
(2) UDP-glucose => UDP-glucuronate. UDP-glucose + H2O + 2 NAD+ <=> UDP-glucuronate + 2 NADH + 2 H+ (R00286, EC 1.1.1.22). Catalysed by UDPglucose 6-dehydrogenase: UGDH (100355018).
(3) UDP-glucuronate => beta-D-Glucuronoside. UDP-glucuronate + ROH <=> UDP + beta-D-Glucuronoside (R01383, EC 2.4.1.17). Catalysed by glucuronosyltransferase: UGT2B14 (100009057), UGT2C1 (100009448), UGT1A7 (100037707), UGT1-6 (100037718), UGT1A3 (100038310), UGT2B13 (100328586), UGT2B16 (100328587), 100338077, 100338508, 100339578, 100339835, 100340258, 100340513, 100340772, 100341030, 100341286, 100341802, 100342219, 100342469, 100342980, 100351592, 100357038, 100357464, 100357720, UGT2A1 (100358969), 100359229, 103350786, 103352486, 108175380, 108175393, 108175477, 108175478, 108178122, 127482563, 127482767, 127490007.
(4) beta-D-Glucuronoside => D-Glucuronate. H2O + beta-D-Glucuronoside <=> D-Glucuronate + Alcohol (R01478, EC 3.2.1.31). Catalysed by beta-glucuronidase: GUSB (100347788).
(5) D-Glucuronate => L-Gulonate. L-Gulonate + NADP+ <=> D-Glucuronate + NADPH + H+ (R01481, EC 1.1.1.2). Catalysed by alcohol dehydrogenase (NADP+): 100343223, 100346892.
(6) L-Gulonate => L-Gulono-1,4-lactone. L-Gulono-1,4-lactone + H2O <=> L-Gulonate (R02933, EC 3.1.1.17). Catalysed by gluconolactonase: RGN (100008619).
(7) L-Gulono-1,4-lactone => Ascorbate. L-Gulono-1,4-lactone + Oxygen <=> L-xylo-Hexulonolactone + Hydrogen peroxide (R03184, EC 1.1.3.8). Catalysed by L-gulonolactone oxidase: 100341843. Then: Ascorbate <=> L-xylo-Hexulonolactone (R00647). Non-enzymatic. Alternatively: L-Gulono-1,4-lactone + Oxygen <=> Ascorbate + Hydrogen peroxide (R10053, EC 1.1.3.8). Catalysed by L-gulonolactone oxidase: 100341843.

## Adenine ribonucleotide biosynthesis, IMP => ADP,ATP (module M00049, complete in this genome)
(1) IMP => N6-(1,2-Dicarboxyethyl)-AMP. GTP + IMP + L-Aspartate <=> GDP + Orthophosphate + N6-(1,2-Dicarboxyethyl)-AMP (R01135, EC 6.3.4.4). Catalysed by adenylosuccinate synthase: ADSS1 (100337703), ADSS2 (100352188).
(2) N6-(1,2-Dicarboxyethyl)-AMP => AMP. N6-(1,2-Dicarboxyethyl)-AMP <=> Fumarate + AMP (R01083, EC 4.3.2.2). Catalysed by adenylosuccinate lyase: ADSL (103352472).
(3) AMP => ADP. ATP + AMP <=> 2 ADP (R00127, EC 2.7.4.3). Catalysed by adenylate kinase: AK8 (100338188), AK7 (100340105), AK5 (100343821), AK2 (100352295), AK1 (100354649), AK4 (100355805), 100356524; adenylate kinase: 100355082, AK6 (103349645); adenylate/nucleoside-diphosphate kinase: AK9 (100347665). Alternatively: Nucleoside triphosphate + AMP <=> NDP + ADP (R00333, EC 2.7.4.10). Catalysed by nucleoside-triphosphate--adenylate kinase: AK3 (100008827).
(4) ADP => ATP. ATP + NDP <=> ADP + Nucleoside triphosphate (R00331, EC 2.7.4.6). Catalysed by nucleoside-diphosphate kinase: NME4 (100341410), NME7 (100350174), NME6 (100354529), 100356016, NME1 (100533971), NME2 (100533972), NME3 (127486408); adenylate/nucleoside-diphosphate kinase: AK9.

## Pyrimidine ribonucleotide biosynthesis, UMP => UDP/UTP,CDP/CTP (module M00052, complete in this genome)
(1) UMP <=> UDP. ATP + UMP <=> ADP + UDP (R00158, EC 2.7.4.14). Catalysed by UMP-CMP kinase: CMPK1 (100339994); UMP-CMP kinase 2, mitochondrial: CMPK2 (100348784).
(2) UDP <=> UTP. ATP + UDP <=> ADP + UTP (R00156, EC 2.7.4.6). Catalysed by nucleoside-diphosphate kinase: NME4, NME7, NME6, 100356016, NME1, NME2, NME3; adenylate/nucleoside-diphosphate kinase: AK9.
(3) UTP => CTP. ATP + UTP + Ammonia <=> ADP + Orthophosphate + CTP (R00571, EC 6.3.4.2). Catalysed by CTP synthase: CTPS2 (100348023), CTPS1 (100359217). Alternatively: ATP + UTP + L-Glutamine + H2O <=> ADP + Orthophosphate + CTP + L-Glutamate (R00573, EC 6.3.4.2). Catalysed by CTP synthase: CTPS2, CTPS1.
(4) CTP <=> CDP. ATP + CDP <=> ADP + CTP (R00570, EC 2.7.4.6). Catalysed by nucleoside-diphosphate kinase: NME4, NME7, NME6, 100356016, NME1, NME2, NME3; adenylate/nucleoside-diphosphate kinase: AK9.

## C1-unit interconversion, eukaryotes (module M00141, complete in this genome)
(1) Tetrahydrofolate => 5,10-Methylenetetrahydrofolate. 5,10-Methylenetetrahydrofolate + Glycine + H2O <=> Tetrahydrofolate + L-Serine (R00945, EC 2.1.2.1). Catalysed by glycine hydroxymethyltransferase: SHMT2 (100009293), SHMT1 (100009405).
(2) 5,10-Methylenetetrahydrofolate <=> 5,10-Methenyltetrahydrofolate. 5,10-Methylenetetrahydrofolate + NADP+ <=> 5,10-Methenyltetrahydrofolate + NADPH (R01220, EC 1.5.1.5). Catalysed by methylenetetrahydrofolate dehydrogenase (NADP+) / methenyltetrahydrofolate cyclohydrolase / formyltetrahydrofolate synthetase: MTHFD1 (100347271). Alternatively: 5,10-Methylenetetrahydrofolate + NAD+ <=> 5,10-Methenyltetrahydrofolate + NADH (R01218, EC 1.5.1.15). Catalysed by methylenetetrahydrofolate dehydrogenase(NAD+) / 5,10-methenyltetrahydrofolate cyclohydrolase: 100342676, MTHFD2L (100344170), MTHFD2 (100349062).
(3) 5,10-Methenyltetrahydrofolate <=> 10-Formyltetrahydrofolate. 5,10-Methenyltetrahydrofolate + H2O <=> 10-Formyltetrahydrofolate + H+ (R01655, EC 3.5.4.9). Catalysed by methylenetetrahydrofolate dehydrogenase (NADP+) / methenyltetrahydrofolate cyclohydrolase / formyltetrahydrofolate synthetase: MTHFD1; methylenetetrahydrofolate dehydrogenase(NAD+) / 5,10-methenyltetrahydrofolate cyclohydrolase: 100342676, MTHFD2L, MTHFD2.
(4) 10-Formyltetrahydrofolate => Tetrahydrofolate. Tetrahydrofolate + Formate + ATP <=> ADP + Orthophosphate + 10-Formyltetrahydrofolate (R00943, EC 6.3.4.3). Catalysed by methylenetetrahydrofolate dehydrogenase (NADP+) / methenyltetrahydrofolate cyclohydrolase / formyltetrahydrofolate synthetase: MTHFD1; monofunctional C1-tetrahydrofolate synthase, mitochondrial: MTHFD1L (100343064).

## Coenzyme A biosynthesis, pantothenate => CoA (module M00120, complete in this genome)
(1) Pantothenate => D-4'-Phosphopantothenate. ATP + Pantothenate <=> ADP + D-4'-Phosphopantothenate (R03018, EC 2.7.1.33). Catalysed by type II pantothenate kinase: PANK1 (100339088), PANK3 (100356784), PANK2 (100357050).
(2) D-4'-Phosphopantothenate => (R)-4'-Phosphopantothenoyl-L-cysteine. ATP + D-4'-Phosphopantothenate + L-Cysteine <=> AMP + Diphosphate + (R)-4'-Phosphopantothenoyl-L-cysteine (R04230, EC 6.3.2.51). Catalysed by phosphopantothenate---cysteine ligase (ATP): PPCS (100357911).
(3) (R)-4'-Phosphopantothenoyl-L-cysteine => Pantetheine 4'-phosphate. (R)-4'-Phosphopantothenoyl-L-cysteine <=> Pantetheine 4'-phosphate + CO2 (R03269, EC 4.1.1.36). Catalysed by phosphopantothenoylcysteine decarboxylase: PPCDC (100343612).
(4) Pantetheine 4'-phosphate => Dephospho-CoA. ATP + Pantetheine 4'-phosphate <=> Diphosphate + Dephospho-CoA (R03035, EC 2.7.7.3). Catalysed by phosphopantetheine adenylyltransferase / dephospho-CoA kinase: COASY (100344683).
(5) Dephospho-CoA => CoA. ATP + Dephospho-CoA <=> ADP + CoA (R00130, EC 2.7.1.24). Catalysed by phosphopantetheine adenylyltransferase / dephospho-CoA kinase: COASY.

## Molybdenum cofactor biosynthesis, GTP => molybdenum cofactor (module M00880, complete in this genome)
(1) GTP => (8S)-3',8-Cyclo-7,8-dihydroguanosine 5'-triphosphate. GTP + S-Adenosyl-L-methionine + Reduced acceptor <=> (8S)-3',8-Cyclo-7,8-dihydroguanosine 5'-triphosphate + 5'-Deoxyadenosine + L-Methionine + Acceptor (R09394, EC 4.1.99.22). Catalysed by GTP 3',8-cyclase / cyclic pyranopterin monophosphate synthase: MOCS1 (100009474).
(2) (8S)-3',8-Cyclo-7,8-dihydroguanosine 5'-triphosphate => Precursor Z. (8S)-3',8-Cyclo-7,8-dihydroguanosine 5'-triphosphate + H2O <=> Precursor Z + Diphosphate (R11372, EC 4.6.1.17). Catalysed by GTP 3',8-cyclase / cyclic pyranopterin monophosphate synthase: MOCS1.
(3) Precursor Z => Molybdopterin. Precursor Z + 2 Thiocarboxy-[sulfur-carrier protein] <=> Molybdopterin + 2 Sulfur-carrier protein (R09395, EC 2.8.1.12). Catalysed by molybdopterin synthase catalytic subunit: MOCS2 (100345339).
(4) Molybdopterin => Adenylated molybdopterin. ATP + Molybdopterin <=> Diphosphate + Adenylated molybdopterin (R09726, EC 2.7.7.75). Catalysed by gephyrin: GPHN (100338344).
(5) Adenylated molybdopterin => Molybdoenzyme molybdenum cofactor. Adenylated molybdopterin + Molybdate <=> Molybdoenzyme molybdenum cofactor + AMP + H2O (R09735, EC 2.10.1.1). Catalysed by gephyrin: GPHN.

## Lipoic acid biosynthesis, animals and bacteria, octanoyl-ACP => dihydrolipoyl-H => dihydrolipoyl-E2 (module M00883, complete in this genome)
(1) Octanoyl-[acp] => [Glycine cleavage system H]-N6-octanoyl-L-lysine. Octanoyl-[acp] + Glycine cleavage system H <=> [Glycine cleavage system H]-N6-octanoyl-L-lysine + Acyl-carrier protein (R12428, EC 2.3.1.181). Catalysed by lipoyl(octanoyl) transferase 2: LIPT2 (100355836).
(2) [Glycine cleavage system H]-N6-octanoyl-L-lysine => Dihydrolipoylprotein. [Glycine cleavage system H]-N6-octanoyl-L-lysine + [Fe-S] cluster scaffold protein carrying a [4Fe-4S]2+ cluster + 2 S-Adenosyl-L-methionine + 2 Reduced [2Fe-2S] ferredoxin + 8 H+ <=> Dihydrolipoylprotein + [Fe-S] cluster scaffold protein + 2 Hydrogen sulfide + 4 Fe2+ + 2 L-Methionine + 2 5'-Deoxyadenosine + 2 Oxidized [2Fe-2S] ferredoxin (R12424, EC 2.8.1.8). Catalysed by lipoyl synthase: LIAS (100352822).
(3) Dihydrolipoylprotein => Enzyme N6-(dihydrolipoyl)lysine. Dihydrolipoylprotein + Lipoyl-carrier protein E2 <=> Glycine cleavage system H + Enzyme N6-(dihydrolipoyl)lysine (R12432, EC 2.3.1.204). Catalysed by lipoyltransferase 1: LIPT1 (100358591).

## Glutathione biosynthesis, glutamate => glutathione (module M00118, complete in this genome)
(1) L-Glutamate => gamma-L-Glutamyl-L-cysteine. ATP + L-Glutamate + L-Cysteine <=> ADP + Orthophosphate + gamma-L-Glutamyl-L-cysteine (R00894, EC 6.3.2.2). Catalysed by glutamate---cysteine ligase catalytic subunit: GCLC (100342383); glutamate---cysteine ligase regulatory subunit: GCLM (100352174).
(2) gamma-L-Glutamyl-L-cysteine => Glutathione. ATP + gamma-L-Glutamyl-L-cysteine + Glycine <=> ADP + Orthophosphate + Glutathione (R00497, EC 6.3.2.3). Catalysed by glutathione synthase: GSS (100345744).

## NAD biosynthesis, tryptophan => quinolinate => NAD (module M00912, partly present)
(1) L-Tryptophan => L-Formylkynurenine. L-Tryptophan + Oxygen <=> L-Formylkynurenine (R00678, EC 1.13.11.11, 1.13.11.52). Catalysed by tryptophan 2,3-dioxygenase: TDO2 (100344083); indoleamine 2,3-dioxygenase: IDO2 (100357946), IDO1 (100358205).
(2) L-Formylkynurenine => L-Kynurenine. L-Formylkynurenine + H2O <=> Formate + L-Kynurenine (R01959, EC 3.5.1.9). Catalysed by arylformamidase: AFMID (103346800).
(3) L-Kynurenine => 3-Hydroxy-L-kynurenine. L-Kynurenine + Oxygen + NADPH + H+ <=> 3-Hydroxy-L-kynurenine + NADP+ + H2O (R01960, EC 1.14.13.9). Catalysed by kynurenine 3-monooxygenase: KMO (100348763).
(4) 3-Hydroxy-L-kynurenine => 3-Hydroxyanthranilate. 3-Hydroxy-L-kynurenine + H2O <=> 3-Hydroxyanthranilate + L-Alanine (R02668, EC 3.7.1.3). Catalysed by kynureninase: KYNU (100352837).
(5) 3-Hydroxyanthranilate => 2-Amino-3-carboxymuconate semialdehyde. 3-Hydroxyanthranilate + Oxygen <=> 2-Amino-3-carboxymuconate semialdehyde (R02665, EC 1.13.11.6). Catalysed by 3-hydroxyanthranilate 3,4-dioxygenase: HAAO (100351818).
(6) 2-Amino-3-carboxymuconate semialdehyde => Quinolinate. Quinolinate + H2O <=> 2-Amino-3-carboxymuconate semialdehyde (R04293). Non-enzymatic.
(7) Quinolinate => Nicotinate D-ribonucleotide. Nicotinate D-ribonucleotide + Diphosphate + CO2 <=> Quinolinate + 5-Phospho-alpha-D-ribose 1-diphosphate (R03348, EC 2.4.2.19). Catalysed by nicotinate-nucleotide pyrophosphorylase (carboxylating): QPRT (100345282).
(8) Nicotinate D-ribonucleotide => Deamino-NAD+. ATP + Nicotinate D-ribonucleotide <=> Diphosphate + Deamino-NAD+ (R03005, EC 2.7.7.1, 2.7.7.18). Catalysed by nicotinamide mononucleotide adenylyltransferase: NMNAT3 (100354704), NMNAT1 (100356468), NMNAT2 (100357291).
(9) Deamino-NAD+ => NAD+. Reaction R00189 or R00257. No gene is listed for this step.

## De novo pyrimidine biosynthesis, glutamine (+ PRPP) => UMP (module M00051, partly present)
(1) L-Glutamine => Carbamoyl phosphate. 2 ATP + L-Glutamine + HCO3- + H2O <=> 2 ADP + Orthophosphate + L-Glutamate + Carbamoyl phosphate (R00575, EC 6.3.5.5). Catalysed by carbamoyl-phosphate synthase / aspartate carbamoyltransferase / dihydroorotase: CAD (100352236).
(2) Carbamoyl phosphate => N-Carbamoyl-L-aspartate. Carbamoyl phosphate + L-Aspartate <=> Orthophosphate + N-Carbamoyl-L-aspartate (R01397, EC 2.1.3.2). Catalysed by carbamoyl-phosphate synthase / aspartate carbamoyltransferase / dihydroorotase: CAD.
(3) N-Carbamoyl-L-aspartate => (S)-Dihydroorotate. (S)-Dihydroorotate + H2O <=> N-Carbamoyl-L-aspartate (R01993, EC 3.5.2.3). Catalysed by carbamoyl-phosphate synthase / aspartate carbamoyltransferase / dihydroorotase: CAD.
(4) (S)-Dihydroorotate => Orotate. (S)-Dihydroorotate + Quinone <=> Orotate + Hydroquinone (R01868, EC 1.3.5.2). Catalysed by dihydroorotate dehydrogenase: DHODH (100352068).
(5) Orotate + 5-Phospho-alpha-D-ribose 1-diphosphate => Orotidine 5'-phosphate. Orotidine 5'-phosphate + Diphosphate <=> Orotate + 5-Phospho-alpha-D-ribose 1-diphosphate (R01870, EC 2.4.2.10). Catalysed by uridine monophosphate synthetase: UMPS (100353794).
(6) Orotidine 5'-phosphate => UMP. Orotidine 5'-phosphate <=> UMP + CO2 (R00965, EC 4.1.1.23). Catalysed by uridine monophosphate synthetase: UMPS.

## Heme biosynthesis, bacteria, glutamyl-tRNA => coproporphyrin III => heme (module M00926, partly present)
(1) L-Glutamyl-tRNA(Glu) => (S)-4-Amino-5-oxopentanoate. Reaction R04109. No gene is listed for this step.
(2) (S)-4-Amino-5-oxopentanoate => 5-Aminolevulinate. Reaction R02272. No gene is listed for this step.
(3) 5-Aminolevulinate => Porphobilinogen. Reaction R00036 (ALAD), as in step 2 of module M00868.
(4) Porphobilinogen => Hydroxymethylbilane. Reaction R00084 (HMBS), as in step 3 of module M00868.
(5) Hydroxymethylbilane => Uroporphyrinogen III. Reaction R03165 (UROS), as in step 4 of module M00868.
(6) Uroporphyrinogen III => Coproporphyrinogen III. Reaction R03197 (UROD, 127489063), as in step 5 of module M00868.
(7) Coproporphyrinogen III => Coproporphyrin III. Coproporphyrinogen III + 3 Oxygen <=> Coproporphyrin III + 3 Hydrogen peroxide (R04178, EC 1.3.3.15). Catalysed by protoporphyrinogen/coproporphyrinogen III oxidase: PPOX.
(8) Coproporphyrin III => Fe-coproporphyrin III. Fe-coproporphyrin III + 2 H+ <=> Coproporphyrin III + Fe2+ (R11329, EC 4.99.1.9). Catalysed by protoporphyrin/coproporphyrin ferrochelatase: FECH.
(9) Fe-coproporphyrin III => Heme. Reaction R11522. No gene is listed for this step.

## Lipoic acid biosynthesis, plants and bacteria, octanoyl-ACP => dihydrolipoyl-E2/H (module M00881, partly present)
(1) Octanoyl-[acp] => [Lipoyl-carrier protein E2]-N6-octanoyl-L-lysine. Octanoyl-[acp] + Lipoyl-carrier protein E2 <=> [Lipoyl-carrier protein E2]-N6-octanoyl-L-lysine + Acyl-carrier protein (R12427, EC 2.3.1.181). Catalysed by lipoyltransferase 1: LIPT1.
(2) [Lipoyl-carrier protein E2]-N6-octanoyl-L-lysine => Enzyme N6-(dihydrolipoyl)lysine. [Lipoyl-carrier protein E2]-N6-octanoyl-L-lysine + [Fe-S] cluster scaffold protein carrying a [4Fe-4S]2+ cluster + 2 S-Adenosyl-L-methionine + 2 Reduced [2Fe-2S] ferredoxin + 8 H+ <=> Enzyme N6-(dihydrolipoyl)lysine + [Fe-S] cluster scaffold protein + 2 Hydrogen sulfide + 4 Fe2+ + 2 L-Methionine + 2 5'-Deoxyadenosine + 2 Oxidized [2Fe-2S] ferredoxin (R12423, EC 2.8.1.8). Catalysed by lipoyl synthase: LIAS.
(3) From the substrate of step 1: Octanoyl-[acp] => [Glycine cleavage system H]-N6-octanoyl-L-lysine. Reaction R12428 (LIPT2), as in step 1 of module M00883.
(4) [Glycine cleavage system H]-N6-octanoyl-L-lysine => Dihydrolipoylprotein. Reaction R12424 (LIAS), as in step 2 of module M00883.

## Further reactions
  L-Glutamate => L-Glutamyl-tRNA(Glu). tRNA(Glu) + L-Glutamate + ATP <=> L-Glutamyl-tRNA(Glu) + Diphosphate + AMP (R05578, EC 6.1.1.17). Catalysed by glutamyl-tRNA synthetase: EARS2 (100355536); bifunctional glutamyl/prolyl-tRNA synthetase: EPRS1 (100340173).
  Malonyl-[acp] methyl ester => 3-Ketoglutaryl-[acp] methyl ester. Malonyl-[acp] methyl ester + Malonyl-[acyl-carrier protein] <=> 3-Ketoglutaryl-[acp] methyl ester + CO2 + Acyl-carrier protein (R10115, EC 2.3.1.179). Catalysed by 3-oxoacyl-[acyl-carrier-protein] synthase II: OXSM (100338502).
  Glutaryl-[acp] methyl ester => 3-Ketopimeloyl-[acp] methyl ester. Glutaryl-[acp] methyl ester + Malonyl-[acyl-carrier protein] <=> 3-Ketopimeloyl-[acp] methyl ester + CO2 + Acyl-carrier protein (R10119, EC 2.3.1.179). Catalysed by 3-oxoacyl-[acyl-carrier-protein] synthase II: OXSM.
  Riboflavin => FMN. ATP + Riboflavin <=> ADP + FMN (R00549, EC 2.7.1.26). Catalysed by riboflavin kinase: RFK (100339200).
  FMN => FAD. ATP + FMN <=> Diphosphate + FAD (R00161, EC 2.7.7.2). Catalysed by FAD synthetase: FLAD1 (100346208).
  5-Methoxy-2-methyl-3-(all-trans-polyprenyl)benzene-1,4-diol => 3-Demethylubiquinol. 5-Methoxy-2-methyl-3-(all-trans-polyprenyl)benzene-1,4-diol + Reduced acceptor + Oxygen <=> 3-Demethylubiquinol + Acceptor + H2O (R12067, EC 1.14.99.60). Catalysed by 3-demethoxyubiquinol 3-hydroxylase: COQ7.
  Cob(II)yrinate a,c diamide => Adenosyl cobyrinate a,c diamide. 2 ATP + 2 Cob(II)yrinate a,c diamide + [Reduced NADPH---hemoprotein reductase] <=> 2 Triphosphate + 2 Adenosyl cobyrinate a,c diamide + [Oxidized NADPH---hemoprotein reductase] (R12184, EC 2.5.1.17). Catalysed by cob(I)alamin adenosyltransferase: MMAB (100340113).
  D-Fructose 6-phosphate => D-Mannose 6-phosphate. D-Mannose 6-phosphate <=> D-Fructose 6-phosphate (R00772, EC 5.3.1.8). Catalysed by mannose-6-phosphate isomerase: MPI (100346668).
  D-Mannose 6-phosphate <=> D-Mannose 1-phosphate (R01818, EC 5.4.2.8). Catalysed by phosphomannomutase: PMM2 (100347397), PMM1 (100352206).
  D-Mannose 1-phosphate => GDP-mannose. GTP + D-Mannose 1-phosphate <=> Diphosphate + GDP-mannose (R00885, EC 2.7.7.13). Catalysed by mannose-1-phosphate guanylyltransferase: GMPPA (100351494), GMPPB (100357646).
  Dihydropteroate => Dihydrofolate. ATP + Dihydropteroate + L-Glutamate <=> ADP + Orthophosphate + Dihydrofolate (R02237, EC 6.3.2.17). Catalysed by folylpolyglutamate synthase: 100338790, FPGS (100357704).
  Dihydrofolate <=> Tetrahydrofolate. Tetrahydrofolate + NAD+ <=> Dihydrofolate + NADH + H+ (R00936, EC 1.5.1.3). Catalysed by dihydrofolate reductase: 100350326, DHFR (100359209), 103350105.
  Dihydrofolate <=> Tetrahydrofolate. Tetrahydrofolate + NADP+ <=> Dihydrofolate + NADPH + H+ (R00939, EC 1.5.1.3). Catalysed by dihydrofolate reductase: 100350326, DHFR, 103350105.
  2-Oxo-3-hydroxy-4-phosphobutanoate <=> O-Phospho-4-hydroxy-L-threonine. O-Phospho-4-hydroxy-L-threonine + 2-Oxoglutarate <=> 2-Oxo-3-hydroxy-4-phosphobutanoate + L-Glutamate (R05085, EC 2.6.1.52). Catalysed by phosphoserine aminotransferase: PSAT1 (100009099).
  Pyridoxine phosphate => Pyridoxal phosphate. Pyridoxine phosphate + Oxygen <=> Hydrogen peroxide + Pyridoxal phosphate (R00278, EC 1.4.3.5). Catalysed by pyridoxamine 5'-phosphate oxidase: PNPO (100349278).
  Thiamin monophosphate => Thiamine. Thiamin monophosphate + H2O <=> Thiamine + Orthophosphate (R02135, EC 3.1.3.1). Catalysed by alkaline phosphatase: ALPL (100341109), 100347353, 100351862, ALPI (100352107).
  Thiamine => Thiamin diphosphate. ATP + Thiamine <=> AMP + Thiamin diphosphate (R00619, EC 2.7.6.2). Catalysed by thiamine pyrophosphokinase: TPK1 (100355785).
  L-Valine <=> 3-Methyl-2-oxobutanoic acid. L-Valine + 2-Oxoglutarate <=> 3-Methyl-2-oxobutanoic acid + L-Glutamate (R01214, EC 2.6.1.42). Catalysed by branched-chain amino acid aminotransferase: BCAT1 (100337981), BCAT2 (100358400).
  3-Aminopropanal => beta-Alanine. 3-Aminopropanal + NAD+ + H2O <=> beta-Alanine + NADH + H+ (R00904, EC 1.2.1.3). Catalysed by aldehyde dehydrogenase (NAD+): ALDH2 (100338523), ALDH3A2 (100338784), ALDH16A1 (100339794), ALDH1B1 (100349628), 127486773.
  7,8-Dihydroneopterin 3'-triphosphate => 7,8-Dihydroneopterin. 7,8-Dihydroneopterin 3'-triphosphate + 3 H2O <=> 7,8-Dihydroneopterin + 3 Orthophosphate (R04620, EC 3.1.3.1). Catalysed by alkaline phosphatase: ALPL, 100347353, 100351862, ALPI.
  Phylloquinol => Vitamin K1 epoxide. Gla protein + Vitamin K1 epoxide + H2O <=> Gla protein precursor + Phylloquinol + CO2 + Oxygen (R05144, EC 4.1.1.90). Catalysed by vitamin K-dependent gamma-carboxylase: GGCX (100346091).
  Vitamin K1 epoxide => Phylloquinone. Phylloquinone + Oxidized dithiothreitol + H2O <=> Vitamin K1 epoxide + Dithiothreitol (R03511, EC 1.17.4.4). Catalysed by vitamin-K-epoxide reductase (warfarin-sensitive): VKORC1L1 (100348035), VKORC1 (100352876).
  Phylloquinone => Phylloquinol. Phylloquinone + NADH + H+ <=> Phylloquinol + NAD+ (R03816, EC 1.6.5.2). Catalysed by NAD(P)H dehydrogenase (quinone): NQO1 (100343715).
  Heme => Heme O. Heme + H2O + trans,trans-Farnesyl diphosphate <=> Heme O + Diphosphate (R07411, EC 2.5.1.141). Catalysed by heme o synthase: COX10 (100356833).
  Heme O => Heme A. Heme O + H2O + 2 Acceptor <=> Heme A + 2 Reduced acceptor (R07412, EC 1.17.99.9). Catalysed by heme a synthase: COX15 (100355645).
  GTP => 7,8-Dihydroneopterin 3'-triphosphate. GTP + H2O <=> 7,8-Dihydroneopterin 3'-triphosphate + Formate (R00424, EC 3.5.4.16). Catalysed by GTP cyclohydrolase IA: GCH1 (100286831).
  7,8-Dihydroneopterin 3'-triphosphate => 6-Pyruvoyltetrahydropterin. 7,8-Dihydroneopterin 3'-triphosphate <=> 6-Pyruvoyltetrahydropterin + Triphosphate (R04286, EC 4.2.3.12). Catalysed by 6-pyruvoyltetrahydropterin/6-carboxytetrahydropterin synthase: PTS (103349370).
  6-Pyruvoyltetrahydropterin => Tetrahydrobiopterin. Tetrahydrobiopterin + 2 NADP+ <=> 6-Pyruvoyltetrahydropterin + 2 NADPH + 2 H+ (R08208, EC 1.1.1.153). Catalysed by sepiapterin reductase: SPR (100337960).
  Menaquinol => 2,3-Epoxymenaquinone. 2,3-Epoxymenaquinone + Gla protein + H2O <=> Menaquinol + Gla protein precursor + CO2 + Oxygen (R09991, EC 4.1.1.90). Catalysed by vitamin K-dependent gamma-carboxylase: GGCX.
  2,3-Epoxymenaquinone => Menaquinone. 2,3-Epoxymenaquinone + Dithiothreitol <=> Menaquinone + Oxidized dithiothreitol + H2O (R09992, EC 1.17.4.4). Catalysed by vitamin-K-epoxide reductase (warfarin-sensitive): VKORC1L1, VKORC1.
  Menaquinone => Menaquinol. Menaquinone + H+ + NADH <=> Menaquinol + NAD+ (R02964, EC 1.6.5.2). Catalysed by NAD(P)H dehydrogenase (quinone): NQO1.
  NAD+ => NADP+. ATP + NAD+ <=> ADP + NADP+ (R00104, EC 2.7.1.23). Catalysed by NAD+ kinase: NADK (100338712), NADK2 (100353608).
  Dihydrofolate <=> Folate. Dihydrofolate + NAD+ <=> Folate + NADH + H+ (R02235, EC 1.5.1.3). Catalysed by dihydrofolate reductase: 100350326, DHFR, 103350105.
  Folate => Tetrahydrofolate. Tetrahydrofolate + 2 NAD+ <=> Folate + 2 NADH + 2 H+ (R00937, EC 1.5.1.3). Catalysed by dihydrofolate reductase: 100350326, DHFR, 103350105.
  Tetrahydrofolate <=> THF-L-glutamate. ATP + Tetrahydrofolate + L-Glutamate <=> ADP + Orthophosphate + THF-L-glutamate (R00942, EC 6.3.2.17). Catalysed by folylpolyglutamate synthase: 100338790, FPGS.
  Folate => Tetrahydrofolate. Tetrahydrofolate + 2 NADP+ <=> Folate + 2 NADPH + 2 H+ (R00940, EC 1.5.1.3). Catalysed by dihydrofolate reductase: 100350326, DHFR, 103350105.
  Dihydrofolate <=> Folate. Dihydrofolate + NADP+ <=> Folate + NADPH + H+ (R02236, EC 1.5.1.3). Catalysed by dihydrofolate reductase: 100350326, DHFR, 103350105.
  Enzyme N6-(dihydrolipoyl)lysine <=> Enzyme N6-(lipoyl)lysine. Enzyme N6-(dihydrolipoyl)lysine + NAD+ <=> Enzyme N6-(lipoyl)lysine + NADH + H+ (R07618, EC 1.8.1.4). Catalysed by dihydrolipoyl dehydrogenase: DLD (100345929), 100358789.
  beta-Carotene => Retinal. beta-Carotene + Oxygen <=> 2 Retinal (R00032, EC 1.13.11.63). Catalysed by beta-carotene 15,15'-dioxygenase: BCO1 (100358087).
  Pyridoxal <=> Pyridoxal phosphate. Pyridoxal phosphate + H2O <=> Pyridoxal + Orthophosphate (R00173, EC 3.1.3.74). Catalysed by pyridoxal phosphatase: PDXP (108176292).
  Pyridoxal <=> Pyridoxal phosphate. ATP + Pyridoxal <=> ADP + Pyridoxal phosphate (R00174, EC 2.7.1.35). Catalysed by pyridoxine kinase: PDXK (100343023).
  L-Methionine => S-Adenosyl-L-methionine. Orthophosphate + Diphosphate + S-Adenosyl-L-methionine <=> ATP + L-Methionine + H2O (R00177, EC 2.5.1.6). Catalysed by S-adenosylmethionine synthetase: MAT2A (100339456), MAT1A (100354729), MAT2B (100358077).
  Nicotinate => Nicotinate D-ribonucleotide. Nicotinate D-ribonucleotide + Diphosphate + ADP + Orthophosphate <=> Nicotinate + 5-Phospho-alpha-D-ribose 1-diphosphate + ATP + H2O + H+ (R01724, EC 6.3.4.21). Catalysed by nicotinate phosphoribosyltransferase: NAPRT (103347411).
  Cob(I)alamin => Cobamide coenzyme. ATP + Cob(I)alamin <=> Triphosphate + Cobamide coenzyme (R01492, EC 2.5.1.17). Catalysed by cob(I)alamin adenosyltransferase: MMAB.
  Pyridoxine <=> Pyridoxine phosphate. ATP + Pyridoxine <=> ADP + Pyridoxine phosphate (R01909, EC 2.7.1.35). Catalysed by pyridoxine kinase: PDXK.
  Pyridoxine <=> Pyridoxine phosphate. Pyridoxine + Orthophosphate <=> Pyridoxine phosphate + H2O (R01911, EC 3.1.3.74). Catalysed by pyridoxal phosphatase: PDXP.
  Retinol <=> Retinal. Retinol + NAD+ <=> Retinal + NADH + H+ (R02124, EC 1.1.1.105). Catalysed by all-trans-retinol dehydrogenase (NAD+): 100357209.
  3-(4-Hydroxyphenyl)pyruvate => Homogentisate. 3-(4-Hydroxyphenyl)pyruvate + Oxygen <=> Homogentisate + CO2 (R02521, EC 1.13.11.27). Catalysed by 4-hydroxyphenylpyruvate dioxygenase: HPD (100347363).
  L-Cysteine => [Enzyme]-S-sulfanylcysteine. [Enzyme]-cysteine + L-Cysteine <=> [Enzyme]-S-sulfanylcysteine + L-Alanine (R07460, EC 2.8.1.7). Catalysed by cysteine desulfurase: NFS1 (100328709).
  Retinol <=> Retinal. Retinol + NADP+ <=> Retinal + NADPH + H+ (R08379, EC 1.1.1.300). Catalysed by short-chain dehydrogenase/reductase 3: DHRS3 (100348969), DHRS3 (103352513); retinol dehydrogenase 11: RDH11 (100353716); retinol dehydrogenase 12: RDH12 (100337836); retinol dehydrogenase 13: RDH13 (100344639).
  7,8-Dihydrobiopterin => Tetrahydrobiopterin. Tetrahydrobiopterin + NADP+ <=> 7,8-Dihydrobiopterin + NADPH + H+ (R11765, EC 1.5.1.3). Catalysed by dihydrofolate reductase: 100350326, DHFR, 103350105.
  THF-polyglutamate <=> THF-polyglutamate. ATP + THF-polyglutamate(n) + L-Glutamate <=> ADP + Orthophosphate + THF-polyglutamate(n+1) (R04241, EC 6.3.2.17). Catalysed by folylpolyglutamate synthase: 100338790, FPGS.
  THF-polyglutamate => Tetrahydrofolate. THF-polyglutamate + (n-1) H2O <=> Tetrahydrofolate + (n-1) L-Glutamate (R04242, EC 3.4.19.9). Catalysed by gamma-glutamyl hydrolase: GGH (100350070).

## Modules complete in this genome
  Ubiquinone biosynthesis, eukaryotes, 4-hydroxybenzoate + polyprenyl-PP => ubiquinone (M00128)
  Ascorbate biosynthesis, animals, glucose-1P => ascorbate (M00129)
  Adenine ribonucleotide biosynthesis, IMP => ADP,ATP (M00049)
  Pyrimidine ribonucleotide biosynthesis, UMP => UDP/UTP,CDP/CTP (M00052)
  C1-unit interconversion, eukaryotes (M00141)
  Glutathione biosynthesis, glutamate => glutathione (M00118)
  Coenzyme A biosynthesis, pantothenate => CoA (M00120)
  Heme biosynthesis, animals and fungi, glycine => heme (M00868)
  Tetrahydrobiopterin biosynthesis, GTP => BH4 (M00842)
  Lipoic acid biosynthesis, eukaryotes, octanoyl-ACP => dihydrolipoyl-H (M00882)
  Lipoic acid biosynthesis, animals and bacteria, octanoyl-ACP => dihydrolipoyl-H => dihydrolipoyl-E2 (M00883)
  Molybdenum cofactor biosynthesis, GTP => molybdenum cofactor (M00880)
